Pyruvate metabolism - Rhodococcus aetherivorans PSBB011
KEGG pathway raet00620
Organism: Rhodococcus aetherivorans PSBB011
Genes are placed on KEGG's reference pathway by orthology. The organism may not use every step.
Only part of this genome's gene assignments is listed here.
Class: Metabolism > Carbohydrate metabolism

Pyruvate oxidation, pyruvate => acetyl-CoA (module M00307, complete in this genome)
1. Pyruvate + Thiamin diphosphate => 2-(alpha-Hydroxyethyl)thiamine diphosphate. Pyruvate + Thiamin diphosphate <=> 2-(alpha-Hydroxyethyl)thiamine diphosphate + CO2 (R00014, EC 1.2.4.1). Catalysed by pyruvate dehydrogenase E1 component: aceE (JQ505_14800).
2. 2-(alpha-Hydroxyethyl)thiamine diphosphate + Enzyme N6-(lipoyl)lysine <=> [Dihydrolipoyllysine-residue acetyltransferase] S-acetyldihydrolipoyllysine + Thiamin diphosphate (R03270, EC 1.2.4.1). Catalysed by pyruvate dehydrogenase E1 component: aceE.
3. [Dihydrolipoyllysine-residue acetyltransferase] S-acetyldihydrolipoyllysine <=> Acetyl-CoA + Enzyme N6-(dihydrolipoyl)lysine. Reaction R02569.
Alternative to steps 1-3: Pyruvate => Acetyl-CoA. Pyruvate + CoA + NAD+ <=> Acetyl-CoA + CO2 + NADH + H+ (R00209, EC 1.2.1.104). Catalysed by pyruvate dehydrogenase E1 component: aceE; dihydrolipoyl dehydrogenase: lpdA (JQ505_07960), lpdA (JQ505_10785). Alternatively: 2 Reduced ferredoxin + Acetyl-CoA + CO2 + 2 H+ <=> 2 Oxidized ferredoxin + Pyruvate + CoA (R01196, EC 1.2.7.1, 1.2.7.11). Catalysed by 2-oxoglutarate/2-oxoacid ferredoxin oxidoreductase subunit beta: JQ505_05265; pyruvate-ferredoxin/flavodoxin oxidoreductase: nifJ (JQ505_06615). Alternatively: Pyruvate + CoA + Oxidized flavodoxin <=> Acetyl-CoA + CO2 + Reduced flavodoxin (R10866, EC 1.2.8.1). Catalysed by pyruvate-ferredoxin/flavodoxin oxidoreductase: nifJ.
4. Enzyme N6-(dihydrolipoyl)lysine <=> Enzyme N6-(lipoyl)lysine. Enzyme N6-(dihydrolipoyl)lysine + NAD+ <=> Enzyme N6-(lipoyl)lysine + NADH + H+ (R07618, EC 1.8.1.4). Catalysed by dihydrolipoyl dehydrogenase: lpdA.

Further reactions
Acetaldehyde <=> Acetyl-CoA. Acetaldehyde + CoA + NAD+ <=> Acetyl-CoA + NADH + H+ (R00228, EC 1.2.1.10). Catalysed by acetaldehyde dehydrogenase / alcohol dehydrogenase: adhE (JQ505_16535).
Ethanol <=> Acetaldehyde. Ethanol + NAD+ <=> Acetaldehyde + NADH + H+ (R00754, EC 1.1.1.1). Catalysed by acetaldehyde dehydrogenase / alcohol dehydrogenase: adhE.

Modules complete in this genome
Pyruvate oxidation, pyruvate => acetyl-CoA (M00307)
